AGORA 1.03 Campylobacter curvus 525.92, a genome-scale metabolic model of Campylobacter curvus 525.92: subsystems with one or two reactions

Benzoate degradation
1. 4-oxalocrotonate tautomerase
   2-Hydroxymuconate ⇌ 4-Oxalocrotonate  (cytosol)
   Genes: 360105.10.peg.248
2. 4-carboxymuconolactone decarboxylase, EC 4.1.1.44
   2-Carboxy-2,5-dihydro-5-oxofuran-2-acetate + H+ → 5-Oxo-4,5-dihydrofuran-2-acetate + CO2  (cytosol)
   Genes: 360105.10.peg.25

Fatty acid oxidation
1. Acetyl Coenzyme A Acp Transacylase, EC 2.3.1.-, 2.3.1.179, 2.3.1.180
   acyl carrier protein + Acetyl-CoA ⇌ Acetyl-ACP + CoA  (cytosol)
   Genes: 360105.10.peg.1637 and 360105.10.peg.378
2. Malonyl Coenzyme A-Acp Transacylase, EC 2.3.1.-, 2.3.1.0, 2.3.1.39
   acyl carrier protein + Malonyl-CoA ⇌ CoA + Malonyl-[acyl-carrier protein]  (cytosol)
   Genes: 360105.10.peg.1589

Glutathione metabolism
1. Alanyl Aminopeptidase (Cys-Gly), EC 3.4.11.1, 3.4.11.2, 3.4.11.23
   L-cysteinylglycine + H2O → L-cysteine + Glycine  (cytosol)
   Genes: 360105.10.peg.1562 or 360105.10.peg.814 or 360105.10.peg.1420 or 360105.10.peg.1946 or 360105.10.peg.675
2. Gamma-glutamyltransferase
   L-cysteinylglycine + L-glutamate(1-) → Reduced glutathione + H2O  (cytosol)

beta-Alanine metabolism
1. Aspartate 1-Decarboxylase, EC 4.1.1.11, 4.1.1.15
   L-aspartate(1-) + H+ → beta-alanine + CO2  (cytosol)
   Genes: 360105.10.peg.1934

Aminobenzoate degradation
1. Acylamide aminohydrolase
   Benzamide + H2O → benzoate + Ammonium  (cytosol)
   Genes: 360105.10.peg.1226 or 360105.10.peg.2018

Nucleotide sugar metabolism
1. Glucose-1-Phosphate Thymidylyltransferase, EC 2.7.7.24
   dTTP + D-Glucose 1-phosphate + H+ → dTDP-glucose(2-) + Diphosphate  (cytosol)
   Genes: 360105.10.peg.1250
2. DTDPglucose 4, 6-Dehydratase, EC 4.2.1.46
   dTDP-glucose(2-) → dTDP-4-dehydro-6-deoxy-alpha-D-glucose(2-) + H2O  (cytosol)
   Genes: 360105.10.peg.421 or 360105.10.peg.1249

Galactose metabolism
1. UTP-Glucose-1-Phosphate Uridylyltransferase
   D-Glucose 1-phosphate + H+ + UTP ⇌ Diphosphate + UDPglucose  (cytosol)
   Genes: 360105.10.peg.1491
2. UDPglucose 4-Epimerase, EC 5.1.3.2
   UDPglucose ⇌ UDP-D-galactose(2-)  (cytosol)
   Genes: 360105.10.peg.423

tRNA Charging
1. glutamyl-tRNA reductase, EC 1.2.1.70
   L-Glutamyl-tRNA(Glu) + H+ + NADPH → L-Glutamate 1-semialdehyde + NADP+ + tRNA (Glu)  (cytosol)
   Genes: 360105.10.peg.1157
2. Glutamyl-tRNA synthetase, EC 6.1.1, 6.1.1.17, 6.1.1.24
   ATP + L-glutamate(1-) + tRNA (Glu) → AMP + L-Glutamyl-tRNA(Glu) + Diphosphate  (cytosol)
   Genes: 360105.10.peg.1753

Miscellaneous
1. Carboxylic Acid Dissociation
   CO2 + H2O ⇌ H+ + Bicarbonate  (cytosol)
   Genes: 360105.10.peg.1999

Others
1. NADPH protein-disulfide oxidoreductase
   NADP+ + Protein dithiol ⇌ H+ + NADPH + Protein disulfide  (cytosol)
   Genes: 360105.10.peg.784
2. Peptide-methionine thioredoxin-disulfide S-oxidoreductase
   H2O + Peptide-L-methionine + Oxidized thioredoxin ⇌ Peptide-L-methionine (R)-S-oxide + Reduced thioredoxin  (cytosol)
   Genes: 360105.10.peg.1194

Selenoamino acid metabolism
1. Selenophosphate Synthase, EC 2.7.9.3
   ATP + H2O + Selenide → AMP + phosphate + Selenophosphate  (cytosol)
   Genes: 360105.10.peg.1696 or 360105.10.peg.1697

ROS detoxification
1. Superoxide Dismutase, EC 1.15.1.1
   2 H+ + 2 superoxide → Hydrogen peroxide + O2  (cytosol)
   Genes: 360105.10.peg.1134 or 360105.10.peg.1991
2. hydrogen peroxide reductase (thioredoxin), EC 1.11.1.15, 1.11.1.16
   Hydrogen peroxide + Reduced thioredoxin → 2 H2O + Oxidized thioredoxin  (cytosol)
   Genes: 360105.10.peg.225